Glutamate metabolism in an organism or community that the file does not name
Subsystem of SRR9222209.asm1 (Gibbons-Lab/2021_microbiome_course_data), a genome-scale metabolic model of an organism or community that the file does not name. It holds 8 reactions and 17 genes.
The model file names no subsystems; reactions are grouped by the subsystem or pathway that their identifiers have in BiGG, VMH, KEGG or MetaCyc, so a group may be only a fragment of its pathway.

1. Glutaminase, EC 1.4.1.13, 1.4.7.1, 3.5.1.2, 3.5.1.38, 4.3.3.6, 6.3.4.2, 6.3.5.2, 6.3.5.4, 6.3.5.5
   L-Glutamine + H2O => L-Glutamate + Ammonium  (periplasm)
   Genes: k141_28_12

2. UDP N acetylglucosamine diphosphorylase, EC 2.7.7.23
   N-Acetyl-D-glucosamine 1-phosphate + H+ + UTP <=> Diphosphate + UDP-N-acetyl-D-galactosamine  (cytosol)
   Genes: k141_59_11

3. Glutamine synthetase, EC 6.3.1.2
   ATP + L-Glutamate + Ammonium => ADP + L-Glutamine + H+ + Phosphate  (cytosol)
   Genes: k141_87_30

4. Glutaminase, EC 1.4.1.13, 1.4.7.1, 3.5.1.2, 3.5.1.38, 4.3.3.6, 6.3.4.2, 6.3.5.2, 6.3.5.4, 6.3.5.5
   L-Glutamine + H2O => L-Glutamate + Ammonium  (cytosol)
   Genes: k141_132_10 or k141_16_13 or k141_38_9 or k141_87_43 or k141_87_44

5. Glutamate dehydrogenase  NAD, EC 1.4.1.2, 1.4.1.3, 1.4.1.4
   L-Glutamate + H2O + NAD+ <=> 2-Oxoglutarate + H+ + NADH + Ammonium  (cytosol)
   Genes: k141_76_12

6. Glutamate dehydrogenase (NADP), EC 1.4.1.13, 1.4.1.3, 1.4.1.4
   L-Glutamate + H2O + NADP+ <=> 2-Oxoglutarate + H+ + NADPH + Ammonium  (cytosol)
   Genes: k141_76_12 or (k141_132_10 and k141_87_35)

7. Glutamate synthase  NADH2, EC 1.4.1.14
   2-Oxoglutarate + L-Glutamine + H+ + NADH => 2 L-Glutamate + NAD+  (cytosol)
   Genes: k141_132_10 or k141_83_61 or k141_87_35 or (k141_119_42 and k141_87_35) or (k141_87_31 and k141_87_32 and k141_87_33 and k141_87_35 and k141_87_36)

8. Glutamate synthase (NADPH), EC 1.4.1.13
   2-Oxoglutarate + L-Glutamine + H+ + NADPH => 2 L-Glutamate + NADP+  (cytosol)
   Genes: k141_132_10 or k141_83_61 or k141_87_35 or (k141_119_42 and k141_87_35) or (k141_132_10 and k141_87_35) or (k141_56_4 and k141_87_35)